Pathway: Carbon metabolism - Mycoplasma iguanae
KEGG pathway migu01200
Organism: Mycoplasma iguanae (Prokaryotes > Bacteria > Mycoplasmatota > Mycoplasma)
The steps and any description are KEGG's general ones. This genome's genes are matched to them by orthology.
Only part of this genome's gene assignments is listed here.
Class: Pathway map

## Glycolysis, core module involving three-carbon compounds (module M00002, complete in this genome)
1. Glycerone phosphate <=> D-Glyceraldehyde 3-phosphate. D-Glyceraldehyde 3-phosphate <=> Glycerone phosphate (R01015, EC 5.3.1.1). Catalysed by triosephosphate isomerase (TIM): tpiA (NV226_01555).
2. D-Glyceraldehyde 3-phosphate <=> 3-Phospho-D-glyceroyl phosphate. D-Glyceraldehyde 3-phosphate + Orthophosphate + NAD+ <=> 3-Phospho-D-glyceroyl phosphate + NADH + H+ (R01061, EC 1.2.1.12). Catalysed by glyceraldehyde 3-phosphate dehydrogenase (phosphorylating): gap (NV226_01760).
3. 3-Phospho-D-glyceroyl phosphate <=> 3-Phospho-D-glycerate. Reaction R01512.
4. 3-Phospho-D-glycerate <=> 2-Phospho-D-glycerate. 2-Phospho-D-glycerate <=> 3-Phospho-D-glycerate (R01518, EC 5.4.2.12). Catalysed by 2,3-bisphosphoglycerate-independent phosphoglycerate mutase: gpmI (NV226_01100).
5. 2-Phospho-D-glycerate <=> Phosphoenolpyruvate. 2-Phospho-D-glycerate <=> Phosphoenolpyruvate + H2O (R00658, EC 4.2.1.11). Catalysed by enolase 1/2/3: eno (NV226_02030).
6. Phosphoenolpyruvate => Pyruvate. ATP + Pyruvate <=> ADP + Phosphoenolpyruvate (R00200, EC 2.7.1.40). Catalysed by pyruvate kinase: pyk (NV226_00935).

## Glycolysis (Embden-Meyerhof pathway), glucose => pyruvate (module M00001, partly present)
1. alpha-D-Glucose => alpha-D-Glucose 6-phosphate. Reaction R01786 or R02189 or R09085.
2. alpha-D-Glucose 6-phosphate <=> D-Fructose 6-phosphate (R13199, EC 5.3.1.9). Catalysed by glucose-6-phosphate isomerase: NV226_03100.
3. D-Fructose 6-phosphate => D-Fructose 1,6-bisphosphate. ATP + D-Fructose 6-phosphate <=> ADP + D-Fructose 1,6-bisphosphate (R00756, EC 2.7.1.11). Catalysed by 6-phosphofructokinase 1: pfkA (NV226_00690).
4. D-Fructose 1,6-bisphosphate <=> Glycerone phosphate + D-Glyceraldehyde 3-phosphate (R01068, EC 4.1.2.13). Catalysed by fructose-bisphosphate aldolase, class II: fba (NV226_02870).
5. Glycerone phosphate <=> D-Glyceraldehyde 3-phosphate. Reaction R01015 (tpiA), as in step 1 of module M00002.
6. D-Glyceraldehyde 3-phosphate <=> 3-Phospho-D-glyceroyl phosphate. Reaction R01061 (gap), as in step 2 of module M00002.
7. 3-Phospho-D-glyceroyl phosphate <=> 3-Phospho-D-glycerate. Reaction R01512.
8. 3-Phospho-D-glycerate <=> 2-Phospho-D-glycerate. Reaction R01518 (gpmI), as in step 4 of module M00002.
9. 2-Phospho-D-glycerate <=> Phosphoenolpyruvate. Reaction R00658 (eno), as in step 5 of module M00002.
10. Phosphoenolpyruvate => Pyruvate. Reaction R00200 (pyk), as in step 6 of module M00002.

## Pentose phosphate pathway, oxidative phase, glucose-6P => ribulose-5P (module M00006, partly present)
1. beta-D-Glucose 6-phosphate => D-Glucono-1,5-lactone 6-phosphate. Reaction R02736 or R10907.
2. D-Glucono-1,5-lactone 6-phosphate => 6-Phospho-D-gluconate. Reaction R02035.
3. 6-Phospho-D-gluconate => D-Ribulose 5-phosphate. 6-Phospho-D-gluconate + NADP+ <=> D-Ribulose 5-phosphate + CO2 + NADPH + H+ (R01528, EC 1.1.1.44). Catalysed by 6-phosphogluconate dehydrogenase: gnd (NV226_02880). Alternatively: 6-Phospho-D-gluconate + NAD+ <=> D-Ribulose 5-phosphate + CO2 + NADH + H+ (R10221, EC 1.1.1.343). Catalysed by 6-phosphogluconate dehydrogenase: gnd.

## Further reactions
D-Erythrose 4-phosphate + Glycerone phosphate => Sedoheptulose 1,7-bisphosphate. Sedoheptulose 1,7-bisphosphate <=> Glycerone phosphate + D-Erythrose 4-phosphate (R01829, EC 4.1.2.13). Catalysed by fructose-bisphosphate aldolase, class II: fba.
Acetyl phosphate <=> Acetyl-CoA. Acetyl-CoA + Orthophosphate <=> CoA + Acetyl phosphate (R00230, EC 2.3.1.8). Catalysed by phosphate acetyltransferase: NV226_01315.
Pyruvate => Acetyl-CoA. Pyruvate + CoA + NAD+ <=> Acetyl-CoA + CO2 + NADH + H+ (R00209, EC 1.2.1.104). Catalysed by pyruvate dehydrogenase E1 component subunit alpha: pdhA (NV226_02125); pyruvate dehydrogenase E2 component (dihydrolipoyllysine-residue acetyltransferase): NV226_02115.
alpha-D-Glucose 6-phosphate <=> beta-D-Fructose 6-phosphate (R02740, EC 5.3.1.9). Catalysed by glucose-6-phosphate isomerase: NV226_03100.

## Modules complete in this genome
Glycolysis, core module involving three-carbon compounds (M00002)
Phosphate acetyltransferase-acetate kinase pathway, acetyl-CoA => acetate (M00579)
